inosine-5'-phosphate biosynthesis I in an organism or community that the file does not name
Subsystem of E_rectale_ATCC33656 (cumbof/muODE), a genome-scale metabolic model of an organism or community that the file does not name. It holds 3 reactions and 2 genes.

reaction | equation | compartment | EC | gene rule | PMID
rxn00800_c0: N6-(1,2-dicarboxyethyl)AMP AMP-lyase (fumarate-forming) | Adenylosuccinate <=> AMP + Fumarate | cytosol | 4.3.2.2 | NC_012781_1_1336 | -
rxn03136_c0: 1-(5'-Phosphoribosyl)-5-amino-4-(N-succinocarboxamide)-imidazole AMP-lyase | SAICAR <=> H+ + Fumarate + AICAR | cytosol | 4.3.2.2 | NC_012781_1_1336 | -
rxn03147_c0: 1-(5-Phosphoribosyl)-5-amino-4-carboxyimidazole:L-aspartate ligase (ADP-forming) | ATP + L-Aspartate + 5'-Phosphoribosyl-4-carboxy-5-aminoimidazole => Phosphate + H+ + ADP + SAICAR | cytosol | 6.3.2.6 | NC_012781_1_1334 | -

Genes: NC_012781_1_1336, NC_012781_1_1334